A KEGG organism pathway
Organism: Shewanella sp. MR-7 (Prokaryotes > Bacteria > other Gammaproteobacteria > Shewanella)
Genes are placed on KEGG's reference pathway by orthology. The organism may not use every step.
Only part of this genome's gene assignments is listed here.

[Reaction sequence 1]
1) Pantothenate => D-4'-Phosphopantothenate. ATP + Pantothenate <=> ADP + D-4'-Phosphopantothenate (R03018, EC 2.7.1.33). Catalysed by type I pantothenate kinase: Shewmr7_0178.
2) D-4'-Phosphopantothenate => (R)-4'-Phosphopantothenoyl-L-cysteine. CTP + D-4'-Phosphopantothenate + L-Cysteine <=> CMP + Diphosphate + (R)-4'-Phosphopantothenoyl-L-cysteine (R04231, EC 6.3.2.5). Catalysed by phosphopantothenoylcysteine decarboxylase / phosphopantothenate---cysteine ligase: Shewmr7_0358.
3) (R)-4'-Phosphopantothenoyl-L-cysteine => Pantetheine 4'-phosphate. (R)-4'-Phosphopantothenoyl-L-cysteine <=> Pantetheine 4'-phosphate + CO2 (R03269, EC 4.1.1.36). Catalysed by phosphopantothenoylcysteine decarboxylase / phosphopantothenate---cysteine ligase: Shewmr7_0358.
4) Pantetheine 4'-phosphate <=> Dephospho-CoA. ATP + Pantetheine 4'-phosphate <=> Diphosphate + Dephospho-CoA (R03035, EC 2.7.7.3). Catalysed by pantetheine-phosphate adenylyltransferase: Shewmr7_3983.
5) Dephospho-CoA => CoA. ATP + Dephospho-CoA <=> ADP + CoA (R00130, EC 2.7.1.24). Catalysed by dephospho-CoA kinase: Shewmr7_3608.

[Reaction sequence 2]
1) L-Valine <=> 3-Methyl-2-oxobutanoic acid. L-Valine + 2-Oxoglutarate <=> 3-Methyl-2-oxobutanoic acid + L-Glutamate (R01214, EC 2.6.1.42). Catalysed by branched-chain amino acid aminotransferase: Shewmr7_0310.
2) 3-Methyl-2-oxobutanoic acid => 2-Dehydropantoate. 5,10-Methylenetetrahydrofolate + 3-Methyl-2-oxobutanoic acid + H2O <=> Tetrahydrofolate + 2-Dehydropantoate (R01226, EC 2.1.2.11). Catalysed by 3-methyl-2-oxobutanoate hydroxymethyltransferase: Shewmr7_3296.
3) 2-Dehydropantoate <=> (R)-Pantoate. (R)-Pantoate + NADP+ <=> 2-Dehydropantoate + NADPH + H+ (R02472, EC 1.1.1.169). Catalysed by 2-dehydropantoate 2-reductase: Shewmr7_0809.
4) New starting compound: L-Aspartate => beta-Alanine. L-Aspartate <=> beta-Alanine + CO2 (R00489, EC 4.1.1.11). Catalysed by aspartate 1-decarboxylase: Shewmr7_2588.
5) (R)-Pantoate + beta-Alanine => Pantothenate. ATP + (R)-Pantoate + beta-Alanine <=> AMP + Diphosphate + Pantothenate (R02473, EC 6.3.2.1). Catalysed by pantoate--beta-alanine ligase: Shewmr7_3297.

[Further reactions]
Pantetheine 4'-phosphate <=> Dephospho-CoA. Dephospho-CoA + H2O <=> Pantetheine 4'-phosphate + AMP (R03036, EC 3.6.1.9). Catalysed by nucleoside triphosphate diphosphatase: Shewmr7_1184.
CoA + Apo-[acyl-carrier protein] => Acyl-carrier protein + Adenosine 3',5'-bisphosphate. CoA + Apo-[acyl-carrier protein] <=> Adenosine 3',5'-bisphosphate + Acyl-carrier protein (R01625, EC 2.7.8.7). Catalysed by holo-[acyl-carrier protein] synthase: Shewmr7_2926.
Acyl-carrier protein => Pantetheine 4'-phosphate + Apo-[acyl-carrier protein]. Acyl-carrier protein + H2O <=> Pantetheine 4'-phosphate + Apo-[acyl-carrier protein] (R01623, EC 3.1.4.14). Catalysed by acyl carrier protein phosphodiesterase: Shewmr7_1444.
Pyruvate => (S)-2-Acetolactate. (S)-2-Acetolactate + CO2 <=> 2 Pyruvate (R00226, EC 2.2.1.6). Catalysed by acetolactate synthase I/II/III large subunit: Shewmr7_1830, Shewmr7_3664; acetolactate synthase I/III small subunit: Shewmr7_1829; acetolactate synthase II small subunit: Shewmr7_3663.
(S)-2-Acetolactate => (R)-2,3-Dihydroxy-3-methylbutanoate. (R)-2,3-Dihydroxy-3-methylbutanoate + NADP+ <=> (S)-2-Acetolactate + NADPH + H+ (R04439, EC 1.1.1.86). Catalysed by ketol-acid reductoisomerase: Shewmr7_3665.
(R)-2,3-Dihydroxy-3-methylbutanoate => 3-Methyl-2-oxobutanoic acid. (R)-2,3-Dihydroxy-3-methylbutanoate <=> 3-Methyl-2-oxobutanoic acid + H2O (R04441, EC 4.2.1.9). Catalysed by dihydroxy-acid dehydratase: Shewmr7_3662.
Pantetheine => Pantetheine 4'-phosphate. ATP + Pantetheine <=> ADP + Pantetheine 4'-phosphate (R02971, EC 2.7.1.33). Catalysed by type I pantothenate kinase: Shewmr7_0178.
N-((R)-Pantothenoyl)-L-cysteine => (R)-4'-Phosphopantothenoyl-L-cysteine. ATP + N-((R)-Pantothenoyl)-L-cysteine <=> ADP + (R)-4'-Phosphopantothenoyl-L-cysteine (R04391, EC 2.7.1.33). Catalysed by type I pantothenate kinase: Shewmr7_0178.

This pathway is Pantothenate and CoA biosynthesis - Shewanella sp. MR-7.
KEGG pathway shm00770
Class: Metabolism > Metabolism of cofactors and vitamins

[Modules complete in this genome]
Valine/isoleucine biosynthesis, pyruvate => valine / 2-oxobutanoate => isoleucine (M00019)
Coenzyme A biosynthesis, pantothenate => CoA (M00120)
